Organism: Homo sapiens
Category: Metabolite Pathway / Metabolic

## Summary
A triglyceride (TG, triacylglycerol, TAG, or triacylglyceride) is an ester derived from glycerol and three fatty acids. Triglycerides are the main constituents of body fat in humans and other animals, as well as vegetable fat. They are also present in the blood to enable the bidirectional transference of adipose fat and blood glucose from the liver, and are a major component of human skin oils. (Wikipedia) De novo biosynthesis of triglycerides is also known as the phosphatidic acid pathway, and it is mainly associated with the liver and adipose tissue. All membrane-localized enzymes are coloured dark green in the image. First, dihydroxyacetone phosphate (or glycerone phosphate) from glycolysis is used by the cytosolic enzyme glycerol-3-phosphate dehydrogenase [NAD(+)] to synthesize sn-glycerol 3-phosphate. Second, the mitochondrial outer membrane enzyme glycerol-3-phosphate acyltransferase esterifies an acyl-group to the sn-1 position of sn-glycerol 3-phosphate to form 1-acyl-sn-glycerol 3-phosphate (lysophosphatidic acid or LPA). The next three steps are localized to the endoplasmic reticulum membrane. The enzyme 1-acyl-sn-glycerol-3-phosphate acyltransferase converts LPA into phosphatidic acid (1,2-diacyl-sn-glycerol 3-phosphate) by esterifying an acyl-group to the sn-2 position of the glycerol backbone. Next, magnesium-dependent phosphatidate phosphatase catalyzes the conversion of phosphatidic acid into diacylglycerol. Last, the enzyme diacylglycerol O-acyltransferase synthesizes triacylglycerol from diacylglycerol and a fatty acyl-CoA.

## Steps
1. NADH + Dihydroxyacetone phosphate + Hydrogen Ion => NAD + Glycerol 3-phosphate; enzyme: Glycerol-3-phosphate dehydrogenase [NAD(+)], cytoplasmic (GPD1)
2. Stearoyl-CoA + Glycerol 3-phosphate => Coenzyme A + LPA(18:0/0:0); enzyme: Glycerol-3-phosphate acyltransferase 1, mitochondrial (GPAM)
3. LPA(18:0/0:0) + cis-Vaccenoyl-CoA => Coenzyme A + PA(18:0/18:1(11Z)); enzyme: 1-acyl-sn-glycerol-3-phosphate acyltransferase alpha (AGPAT1)
4. Water + PA(18:0/18:1(11Z)) => DG(18:0/18:1(11Z)/0:0) + Phosphate; enzyme: Phosphatidate phosphatase LPIN1 (LPIN1)
5. Osbondoyl-CoA + DG(18:0/18:1(11Z)/0:0) => TG(18:0/18:1(11Z)/22:5(4Z,7Z,10Z,13Z,16Z)) + Coenzyme A; enzyme: Diacylglycerol O-acyltransferase 1 (DGAT1)

## Linked pathways
Glycolysis via Dihydroxyacetone phosphate

## Proteins
Glycerol-3-phosphate acyltransferase 1, mitochondrial (GPAM, Q9HCL2); Glycerol-3-phosphate dehydrogenase [NAD(+)], cytoplasmic (GPD1, P21695); 1-acyl-sn-glycerol-3-phosphate acyltransferase alpha (AGPAT1, Q99943); Diacylglycerol O-acyltransferase 1 (DGAT1, O75907); Phosphatidate phosphatase LPIN1 (LPIN1, Q14693)

## Metabolites
Coenzyme A; DG(18:0/18:1(11Z)/0:0); Dihydroxyacetone phosphate; Glycerol 3-phosphate; Hydrogen Ion; LPA(18:0/0:0); NAD; NADH; Osbondoyl-CoA; PA(18:0/18:1(11Z)); Phosphate; Stearoyl-CoA; TG(18:0/18:1(11Z)/22:5(4Z,7Z,10Z,13Z,16Z)); Water; cis-Vaccenoyl-CoA

## References
PMID 18238778, PMID 21873652, PMID 16214399, PMID 8944226, PMID 24549054, PMID 7772607, PMID 14702039, PMID 17974005

Pathway: De Novo Triacylglycerol Biosynthesis TG(18:0/18:1(11Z)/22:5(4Z,7Z,10Z,13Z,16Z)) (SMP0018460, PW019335)